Exopolysaccharide biosynthesis - Blattabacterium sp. (Mastotermes darwiniensis)
KEGG pathway bmm00543
Organism: Blattabacterium sp. (Mastotermes darwiniensis) (Prokaryotes > Bacteria > Bacteroidota > Blattabacterium)
Projected from a reference pathway through KEGG orthologs, so not all of it need apply to this organism.
Class: Metabolism > Glycan biosynthesis and metabolism

Extracellular polysaccharides or exopolysaccharides (EPS) are diverse macromolecules synthesized by microorganisms and secreted into the surrounding environment. Major parts of biofilms for bacterial communities are formed by exopolysaccharides, such as colonic acid, alginate, Psl polysaccharide, poly-N-acetyl-glucosamine and vibrio polysaccharide. Other examples of EPSs include amylovoran and stewartan in plant-pathogenic bacteria, as well as industrially used xanthan.

## Genes
* cysE (MADAR_339): putative serine O-acetyltransferase [K00640; EC 2.3.1.30]
